One subsystem of OGlycModel (HelgeMonsson/MasterThesis), a genome-scale metabolic model of Escherichia coli str. K-12 substr. MG1655: 19 reactions and 20 genes.
The model file names no subsystems; reactions are grouped by the subsystem or pathway that their identifiers have in BiGG, VMH, KEGG or MetaCyc, so a group may be only a fragment of its pathway.

- L-Homoserine + Succinyl-CoA => CoA + O-Succinyl-L-homoserine in the cytosol. Homoserine O-succinyltransferase (EC 2.3.1.46), encoded by metA.
- L-Cysteine + O-Succinyl-L-homoserine => L-Cystathionine + H+ + Succinate in the cytosol. O-succinylhomoserine lyase (L-cysteine) (EC 2.5.1.48), encoded by metB.
- L-Cystathionine + H2O => L-Homocysteine + Ammonium + Pyruvate in the cytosol. Cystathionine b-lyase (EC 4.4.1.8), encoded by metC or malY.
- S-Adenosyl-L-methionine + L-Homocysteine => S-Adenosyl-L-homocysteine + H+ + L-Methionine in the cytosol. Homocysteine S-methyltransferase (EC 2.1.1, 2.1.1.10), encoded by mmuM.
- S-Adenosyl-L-homocysteine + H2O => Adenine + S-Ribosyl-L-homocysteine in the cytosol. S-adenosylhomocysteine nucleosidase (EC 3.2.2.9), encoded by mtn.
- S-Ribosyl-L-homocysteine => 4,5-dihydroxy-2,3-pentanedione + L-Homocysteine in the cytosol. S-ribosylhomocysteine cleavage enzyme (EC 4.4.1.21), encoded by luxS.
- ATP + 4,5-dihydroxy-2,3-pentanedione => ADP + (4S)-4-hydroxy-5-phosphonooxypentane-2,3-dione + H+ in the cytosol. Autoinducer-2 kinase, encoded by lsrK.
- (4S)-4-hydroxy-5-phosphonooxypentane-2,3-dione => 3-hydroxy-5-phosphonooxypentane-2,4-dione in the cytosol. Phospho-AI-2 isomerase, encoded by lsrG.
- CoA + 3-hydroxy-5-phosphonooxypentane-2,4-dione => Acetyl-CoA + Dihydroxyacetone phosphate in the cytosol. 3-hydroxy-2,4-pentadione 5-phosphate thiolase, encoded by lsrF.
- Acetyl-CoA + L-Methionine <=> N-Acetylmethionine + CoA + H+ in the cytosol. L-amino acid N-acyltransferase, encoded by mnaT.
- 4,5-dihydroxy-2,3-pentanedione => (2R,4S)-2-methyl-2,4-dihydroxydihydrofuran-3-one in the cytosol. 4,5-dihydroxy-2,3-pentanedione cyclization (spontaneous), spontaneous (no gene).
- H2O + (2R,4S)-2-methyl-2,4-dihydroxydihydrofuran-3-one => (2R,4S)-2-methyl-2,3,3,4-tetrahydroxytetrahydrofuran in the cytosol. (2R,4S)-2-methyl-2,3,3,4-tetrahydroxytetrahydrofuran synthesis (spontaneous), spontaneous (no gene).
- L-Homocysteine + S-Methyl-L-methionine => H+ + 2 L-Methionine in the cytosol. Homocysteine Methyltransferase (EC 2.1.1.10), encoded by mmuM.
- ATP + H2O + L-Methionine => S-Adenosyl-L-methionine + Phosphate + Diphosphate in the cytosol. Methionine adenosyltransferase (EC 2.5.1.6), encoded by metK.
- Hydrogen peroxide + L-Methionine => H2O + L-Methionine Sulfoxide in the cytosol. Methionine oxidation (spontaneous), spontaneous (no gene).
- L-Methionine Sulfoxide + Reduced thioredoxin => H2O + L-Methionine + Oxidized thioredoxin in the cytosol. L-methionine-S-oxide reductase (EC 1.8.4.13, 1.8.4.14), encoded by (trxC and msrA) or (trxA and msrA) or (bisC and trxC) or (bisC and trxA).
- Hydrogen peroxide + L-Methionine => H2O + L-methionine-R-sulfoxide in the cytosol. Methionine oxidation 2 (spontaneous), spontaneous (no gene).
- L-methionine-R-sulfoxide + Reduced thioredoxin => H2O + L-Methionine + Oxidized thioredoxin in the cytosol. L-methionine-R-sulfoxide reductase (EC 1.8.4.14), encoded by (trxC and msrB) or (trxA and msrB) or (msrC and trxA) or (msrC and trxC).
- 5-Methyltetrahydrofolate + L-Homocysteine => H+ + L-Methionine + 5,6,7,8-Tetrahydrofolate in the cytosol. Methionine synthase (EC 2.1.1.13), encoded by metH or metE.

Genes: mtn, lsrK, metC, malY, mmuM, metA, metK, mnaT, metH, metE, trxC, msrA, trxA, bisC, msrB, msrC, lsrG, lsrF, luxS, metB

Subsystem: Methionine Metabolism